821.4651 (emmamglass/PATHGENN): Phosphonate and phosphinate metabolism
Organism: Phocaeicola vulgatus
3 reactions and 3 genes.
The model file names no subsystems; reactions are grouped by the subsystem or pathway that their identifiers have in BiGG, VMH, KEGG or MetaCyc, so a group may be only a fragment of its pathway.
The model names genes by KEGG entries, such as bdo:EL88_08085. These are probably homologs, not this organism's own genes.

1. (2-Aminoethyl)phosphonate:pyruvate aminotransferase (rxn02900_c), EC 2.6.1.37
   Ciliatine + Pyruvate <-> Phosphonoacetaldehyde + L-Alanine  (cytosol)
   Genes: bdo:EL88_08085

2. 2-Phosphonoacetaldehyde phosphonohydrolase (rxn00537_c), EC 3.11.1.1
   Phosphonoacetaldehyde + H2O -> Phosphate + H+ + Acetaldehyde  (cytosol)
   Genes: bdh:GV66_15970

3. acetyl-CoA:demethylphosphinothricin N-acetyltransferase (rxn14043_c), EC 2.3.1.-, 2.3.1.183
   Demethylphosphinothricin + Acetyl-CoA <-> N-Adpt + CoA + H+  (cytosol)
   Genes: sxi:SXIM_43020

Genes: bdo:EL88_08085, sxi:SXIM_43020, bdh:GV66_15970